Path2Models BMID000000142741: beta-Alanine metabolism
Organism: Neisseria meningitidis serogroup B (strain M04-240196)
3 reactions and 3 genes.
The model assigns no subsystems; reactions are grouped by the KEGG pathway of their KEGG reaction, so a group may be only a fragment of its pathway. Arrows are two-way because the pipeline did not curate directions.

1. S-adenosylmethioninamine:spermidine 3-aminopropyltransferase (MNXR4895_i), EC 2.5.1.16, 2.5.1.22
   H(+) + 5'-S-methyl-5'-thioadenosine + spermine(4+) <=> spermidine(3+) + S-adenosylmethioninaminium  (intracellular)
   Genes: NMBM04240196_1297
   KEGG R02869

2. (R)-Pantoate:beta-alanine ligase (AMP-forming) (MNXR4088_i), EC 6.3.2.1
   H(+) + diphosphate(3-) + AMP + (R)-pantothenate <=> beta-alanine zwitterion + ATP + (R)-pantoate  (intracellular)
   Genes: NMBM04240196_1293
   KEGG R02473

3. L-aspartate 1-carboxy-lyase (beta-alanine-forming) (MNXR855_i), EC 4.1.1.11, 4.1.1.15
   H(+) + L-aspartate(1-) <=> CO(2) + beta-alanine zwitterion  (intracellular)
   Genes: NMBM04240196_0919
   KEGG R00489